# Cardiolipin Biosynthesis CL(14:1(9Z)/15:0/18:1(9Z)/20:1(11Z)) (SMP0097159, PW098182)

Organism: Drosophila melanogaster
Category: Metabolite Pathway / Metabolic

## Steps
1. NADH + Dihydroxyacetone phosphate + Hydrogen Ion => NAD + Glycerol 3-phosphate; catalyst: Glycerol-3-phosphate dehydrogenase [NAD(+)], cytoplasmic (Gpdh)
2. Myristoleoyl-CoA + Glycerol 3-phosphate => Coenzyme A + LPA(14:1(9Z)/0:0); catalyst: BcDNA.GH07066 (mino)
3. Pentadecanoyl-CoA + LPA(14:1(9Z)/0:0) => Coenzyme A + PA(14:1(9Z)/15:0); catalyst: 1-acyl-sn-glycerol-3-phosphate acyltransferase (Agpat1)
4. Transport: PA(14:1(9Z)/15:0) [Mitochondrial Outer Membrane] => PA(14:1(9Z)/15:0) [Mitochondrial Inner Membrane]
5. Cytidine triphosphate + PA(14:1(9Z)/15:0) => CDP-DG(14:1(9Z)/15:0) + Pyrophosphate; catalyst: Phosphatidate cytidylyltransferase (CdsA-RA); EC 2.7.7.41
6. CDP-DG(14:1(9Z)/15:0) + Glycerol 3-phosphate => Cytidine monophosphate + PGP(14:1(9Z)/15:0); catalyst: CDP-diacylglycerol--glycerol-3-phosphate 3-phosphatidyltransferase (PL D); EC 2.7.8.5
7. Water + PGP(14:1(9Z)/15:0) => PG(14:1(9Z)/15:0) + Phosphate; catalyst: Phosphatidylglycerophosphatase and protein-tyrosine phosphatase 1 (PTPMT1)
8. CDP-DG(18:1(9Z)/20:1(11Z)) + PG(14:1(9Z)/15:0) => Cytidine monophosphate + CL(14:1(9Z)/15:0/18:1(9Z)/20:1(11Z)); catalyst: Probable cardiolipin synthase (CMP-forming) (CLS)

## Linked pathways
Glycolysis via Dihydroxyacetone phosphate

## Proteins
Phosphatidate cytidylyltransferase (CdsA-RA, B6IDT4); BcDNA.GH07066 (mino, Q9Y137); 1-acyl-sn-glycerol-3-phosphate acyltransferase (Agpat1, Q9VYJ4); Glycerol-3-phosphate dehydrogenase [NAD(+)], cytoplasmic (Gpdh, Q9VML0); CDP-diacylglycerol--glycerol-3-phosphate 3-phosphatidyltransferase (PL D, Q9VE36); Phosphatidylglycerophosphatase and protein-tyrosine phosphatase 1 (PTPMT1, Q9VCI6); Probable cardiolipin synthase (CMP-forming) (CLS, Q9VBN4)

## Metabolites
CDP-DG(14:1(9Z)/15:0); CDP-DG(18:1(9Z)/20:1(11Z)); CL(14:1(9Z)/15:0/18:1(9Z)/20:1(11Z)); Coenzyme A; Cytidine monophosphate; Cytidine triphosphate; Dihydroxyacetone phosphate; Glycerol 3-phosphate; Hydrogen Ion; LPA(14:1(9Z)/0:0); Myristoleoyl-CoA; NAD; NADH; PA(14:1(9Z)/15:0); PG(14:1(9Z)/15:0); PGP(14:1(9Z)/15:0); Pentadecanoyl-CoA; Phosphate; Pyrophosphate; Water

## Description
Cardiolipin (CL) is an important component of the inner mitochondrial membrane where it constitutes about 20% of the total lipid composition. It is essential for the optimal function of numerous enzymes that are involved in mitochondrial energy metabolism (Wikipedia). Cardiolipin biosynthesis occurs mainly in the mitochondria, but there also exists an alternative synthesis route for CDP-diacylglycerol that takes place in the endoplasmic reticulum. This second route may supplement this pathway. All membrane-localized enzymes are coloured dark green in the image. First, dihydroxyacetone phosphate (or glycerone phosphate) from glycolysis is used by the cytosolic enzyme glycerol-3-phosphate dehydrogenase [NAD(+)] to synthesize sn-glycerol 3-phosphate. Second, the mitochondrial outer membrane enzyme glycerol-3-phosphate acyltransferase esterifies an acyl-group to the sn-1 position of sn-glycerol 3-phosphate to form 1-acyl-sn-glycerol 3-phosphate (lysophosphatidic acid or LPA). Third, the enzyme 1-acyl-sn-glycerol-3-phosphate acyltransferase converts LPA into phosphatidic acid (PA or 1,2-diacyl-sn-glycerol 3-phosphate) by esterifying an acyl-group to the sn-2 position of the glycerol backbone. PA is then transferred to the inner mitochondrial membrane to continue cardiolipin synthesis. Fourth, magnesium-dependent phosphatidate cytidylyltransferase catalyzes the conversion of PA into CDP-diacylglycerol. Fifth, CDP-diacylglycerol--glycerol-3-phosphate 3-phosphatidyltransferase synthesizes phosphatidylglycerophosphate (PGP). Sixth, phosphatidylglycerophosphatase and protein-tyrosine phosphatase dephosphorylates PGP to form phosphatidylglycerol (PG). Last, cardiolipin synthase catalyzes the synthesis of cardiolipin by transferring a phosphatidyl group from a second CDP-diacylglycerol to PG. It requires a divalent metal cation cofactor.

## References
PMID 21676256, PMID 22409430, PMID 21985965, PMID 10731132, PMID 12537568, PMID 12537572